Mycoplasmoidaceae_MAG_06__testmultiplegenomes_RAST_fbamodel_SEED_model (TheMEMOLab/SalmonMicrobialGenomeAtlas_SMGA): Porphyrin and chlorophyll metabolism
Organism: an organism or community that the file does not name
12 reactions.
The model file names no subsystems; reactions are grouped by the subsystem or pathway that their identifiers have in BiGG, VMH, KEGG or MetaCyc, so a group may be only a fragment of its pathway.

1. ATP:cobinamide Cobeta-adenosyltransferase, EC 2.5.1.17
   Cobinamide + ATP + H+ → Adenosyl cobinamide + Triphosphate  (cytosol_0)
   Genes: unknown gene

2. Adenosyl cobinamide kinase, EC 2.7.1.156
   Adenosyl cobinamide + ATP → Adenosyl cobinamide phosphate + H+ + ADP  (cytosol_0)
   Genes: unknown gene

3. Adenosyl cobinamide phosphate guanyltransferase, EC 2.7.7.62
   Adenosyl cobinamide phosphate + GTP → Adenosylcobinamide-GDP + H+ + PPi  (cytosol_0)
   Genes: unknown gene

4. Adenosylcobalamin 5'-phosphate synthase, EC 2.7.8.26
   Adenosylcobinamide-GDP + alpha-Ribazole → H+ + GMP + Calomide  (cytosol_0)
   Genes: unknown gene

5. 5 aminolevulinate hydro lyase adding 5 aminolevulinate and cyclizing porphobilinogen forming, EC 4.2.1.24
   2 5-Aminolevulinate → Porphobilinogen + H+ + 2 H2O  (cytosol_0)
   Genes: unknown gene

6. porphobilinogen 4 2 carboxyethyl 3 carboxymethylpyrrol 2 ylmethyltransferase hydrolysing, EC 2.5.1.61, 4.3.1.8
   H2O + 4 Porphobilinogen → 4 NH3 + Hydroxymethylbilane  (cytosol_0)
   Genes: unknown gene

7. Hydroxymethylbilane hydro-lyase(cyclizing), EC 4.2.1.75
   Hydroxymethylbilane → UroporphyrinogenIII + H2O  (cytosol_0)
   Genes: unknown gene

8. S-Adenosyl-L-methionine:uroporphyrin-III C-methyltransferase, EC 2.1.1.107
   2 S-Adenosyl-L-methionine + UroporphyrinogenIII → H+ + Precorrin 2 + 2 S-Adenosyl-homocysteine  (cytosol_0)
   Genes: unknown gene

9. S-Adenosyl-L-methionine:uroporphyrin-III C-methyltransferase, EC 1.3.1.76
   Precorrin 2 + NAD → NADH + Sirohydrochlorin + 2 H+  (cytosol_0)
   Genes: unknown gene

10. S-Adenosyl-L-methionine:uroporphyrin-III C-methyltransferase, EC 4.99.1.4
   Sirohydrochlorin + Fe2+ → 2 H+ + Siroheme  (cytosol_0)
   Genes: unknown gene

11. Nicotinate nucleotide dimethylbenzimidazole phospho D ribosyltransferase, EC 2.4.2.21
   Nicotinate ribonucleotide + Dimethylbenzimidazole → alpha-Ribazole 5'-phosphate + Niacin + H+  (cytosol_0)
   Genes: unknown gene

12. alpha-ribazole 5-phosphate phosphatase, EC 3.1.3.73
   alpha-Ribazole 5'-phosphate + H2O → alpha-Ribazole + Phosphate  (cytosol_0)
   Genes: unknown gene